One subsystem of 2702.424 (emmamglass/bacterialvaginosis_interactions), a genome-scale metabolic model of Gardnerella vaginalis: 3 reactions and 3 genes.
The model file names no subsystems; reactions are grouped by the subsystem or pathway that their identifiers have in BiGG, VMH, KEGG or MetaCyc, so a group may be only a fragment of its pathway.
Gene identifiers with a prefix, such as vei:Veis_0353, appear to be sequence matches in KEGG and can belong to other species.

1. Acylamide aminohydrolase, EC 3.5.1.4
   Benzamide + H2O → Benzoate + NH3  (cytosol)
   Genes: vei:Veis_0353 or lagg:B0E33_10030

2. nitrosobenzene:NADP+ oxidoreductase, EC 1.7.1.-
   Nitrobenzol + NADPH + H+ ⇌ Nitrosobenzene + H2O + NADP  (cytosol)
   Genes: ag:AAK26512

3. hydroxylaminobenzene:NADP+ oxidoreductase, EC 1.7.1.-
   NADPH + H+ + Nitrosobenzene ⇌ N-Hydroxyarylamine + NADP  (cytosol)
   Genes: ag:AAK26512

Subsystem: Aminobenzoate degradation